Anaplasma marginale str. St. Maries SEED model (ModelSEED/ProjectNotebooks): pyrimidine conversions
Organism: Anaplasma marginale str. St. Maries
14 reactions and 7 genes.

1. ATP:dTMP phosphotransferase, EC 2.7.4.9
   ATP + dTMP <=> ADP + dTDP  (cytosol)
   Genes: peg.127

2. ATP:nucleoside-diphosphate phosphatransferase, EC 2.7.4.6
   ATP + dTDP <=> ADP + TTP  (cytosol)
   Genes: peg.812

3. ATP:CMP phosphotransferase, EC 2.7.4.14
   ATP + CMP <=> ADP + CDP  (cytosol)
   Genes: peg.655

4. ATP:nucleoside-diphosphate phosphatransferase, EC 2.7.4.6
   ATP + CDP <=> ADP + CTP  (cytosol)
   Genes: peg.812

5. CTP aminohydrolase, EC 3.5.4.13
   H2O + CTP + H+ => NH3 + UTP  (cytosol)
   Genes: peg.178

6. UTP:ammonia ligase(ADP-forming), EC 6.3.4.2
   H2O + ATP + L-Glutamine + UTP => ADP + Phosphate + L-Glutamate + CTP + 2 H+  (cytosol)
   Genes: peg.14

7. UTP:ammonia ligase(ADP-forming), EC 6.3.4.2
   ATP + NH3 + UTP <=> ADP + Phosphate + CTP + 2 H+  (cytosol)
   Genes: peg.14

8. ATP:nucleoside-diphosphate phosphatransferase, EC 2.7.4.6
   ATP + UDP <=> ADP + UTP  (cytosol)
   Genes: peg.812

9. ATP:nucleoside-diphosphate phosphatransferase, EC 2.7.4.6
   ATP + IDP <=> ADP + ITP  (cytosol)
   Genes: peg.812

10. TRDR, EC 1.8.1.9
   NADPH + H+ + trdox <=> NADP + trdrd  (cytosol)
   Genes: peg.20 or peg.556

11. ATP:CMP phosphotransferase, EC 2.7.4.14
   ATP + dCMP <=> ADP + dCDP  (cytosol)
   Genes: peg.655

12. ATP:nucleoside-diphosphate phosphatransferase, EC 2.7.4.6
   ATP + dCDP <=> ADP + dCTP  (cytosol)
   Genes: peg.812

13. dCTP aminohydrolase, EC 3.5.4.13
   H2O + H+ + dCTP => NH3 + dUTP  (cytosol)
   Genes: peg.178

14. ATP:nucleoside-diphosphate phosphatransferase, EC 2.7.4.6
   ATP + dUDP <=> ADP + dUTP  (cytosol)
   Genes: peg.812